Amino sugar and nucleotide sugar metabolism in Lactobacillus delbrueckii
Subsystem of Lactobacillus delbrueckii strain Lacto_22L (Tjmoutinho/Lactobacillus), a genome-scale metabolic model of Lactobacillus delbrueckii. It holds 13 reactions and 13 genes.
The model file names no subsystems; reactions are grouped by the subsystem or pathway that their identifiers have in BiGG, VMH, KEGG or MetaCyc, so a group may be only a fragment of its pathway.

1. CDP-3,6-dideoxy-D-glucose 2-epimerase (rxn02975_c), EC 5.1.3.10
   CDPparatose <-> CDPtyvelose  (cytosol)
   Genes: 1584_._14_._peg_._1320

2. N-Acetyl-D-glucosamine-6-phosphate amidohydrolase (rxn01484_c), EC 3.5.1.25
   H2O + N-Acetyl-D-glucosamine 6-phosphate <-> Acetate + D-Glucosamine phosphate  (cytosol)
   Genes: 1584_._14_._peg_._1993

3. D-glucosamine-6-phosphate aminohydrolase (ketol isomerizing) (rxn00552_c), EC 3.5.99.6
   H2O + D-Glucosamine phosphate -> NH3 + D-fructose-6-phosphate  (cytosol)
   Genes: 1584_._14_._peg_._148

4. D-Glucosamine 1-phosphate 1,6-phosphomutase (rxn01485_c), EC 5.4.2.10
   D-Glucosamine1-phosphate <-> D-Glucosamine phosphate  (cytosol)
   Genes: 1584_._14_._peg_._1413

5. UTP:alpha-D-xylose-1-phosphate uridylyltransferase (rxn01074_c), EC 2.7.7.11
   UTP + alpha-D-Xylose 1-phosphate <-> PPi + H+ + UDP-xylose  (cytosol)
   Genes: 1584_._14_._peg_._683 or 1584_._14_._peg_._684

6. UDP-N-acetylmuramate:NADP+ oxidoreductase (rxn02285_c), EC 1.1.1.158, 1.3.1.98
   NADP + UDP-MurNAc <-> NADPH + H+ + UDP-N-acetylglucosamine enolpyruvate  (cytosol)
   Genes: 1584_._14_._peg_._1406

7. Phosphoenolpyruvate:UDP-N-acetyl-D-glucosamine 1-carboxyvinyl-transferase (rxn00461_c), EC 2.5.1.7
   UDP-N-acetylglucosamine + Phosphoenolpyruvate <-> Phosphate + UDP-N-acetylglucosamine enolpyruvate  (cytosol)
   Genes: 1584_._14_._peg_._1132

8. Acetyl-CoA:D-glucosamine-1-phosphate N-acetyltransferase (rxn03638_c), EC 2.3.1.157
   Acetyl-CoA + D-Glucosamine1-phosphate -> CoA + H+ + N-Acetyl-D-glucosamine1-phosphate  (cytosol)
   Genes: 1584_._14_._peg_._1125 and 1584_._14_._peg_._1125

9. UTP:N-acetyl-alpha-D-glucosamine-1-phosphate uridylyltransferase (rxn00293_c), EC 2.7.7.23
   UTP + N-Acetyl-D-glucosamine1-phosphate <-> PPi + UDP-N-acetylglucosamine  (cytosol)
   Genes: (1584_._14_._peg_._1125 and 1584_._14_._peg_._1125) or 1584_._14_._peg_._748

10. UDP-N-acetyl-D-glucosamine 2-epimerase (rxn00292_c), EC 3.2.1.183, 5.1.3.14
   H2O + UDP-N-acetylglucosamine -> UDP + N-Acetyl-D-mannosamine  (cytosol)
   Genes: 1584_._14_._peg_._1320

11. UDP-N-acetyl-D-glucosamine 4-epimerase (rxn00295_c), EC 5.1.3.2, 5.1.3.7
   UDP-N-acetylglucosamine <-> UDP-N-acetyl-D-galactosamine  (cytosol)
   Genes: 1584_._14_._peg_._769

12. UDP-N-acetyl-D-glucosamine 2-epimerase (rxn00297_c), EC 5.1.3.14
   UDP-N-acetylglucosamine <-> UDP-N-acetyl-D-mannosamine  (cytosol)
   Genes: 1584_._14_._peg_._1320

13. ATP:D-galacturonate 1-phosphotransferase (rxn01455_c), EC 2.7.1.44
   ATP + D-Galacturonate <-> ADP + H+ + D-Galacturonate 1-phosphate  (cytosol)
   Genes: 1584_._14_._peg_._1289 or 1584_._14_._peg_._1290